One subsystem of 571.706 (emmamglass/ProbioticsAndWomensHealth), a genome-scale metabolic model of Klebsiella oxytoca: 22 reactions and 38 genes.
The model file names no subsystems; reactions are grouped by the subsystem or pathway that their identifiers have in BiGG, VMH, KEGG or MetaCyc, so a group may be only a fragment of its pathway.
Identifiers like koc:AB185_20030 are KEGG genes, often of other species, which seem to stand in for this genome's matching genes.

reaction | equation | compartment | EC | gene rule | PMID
Nad(P)(+) Transhydrogenase (B-Specific) | NAD + NADPH <-> NADH + NADP | cytosol | 1.6.1.1, 1.6.1.2, 1.6.1.3 | koc:AB185_20030 or kox:KOX_07395 or kox:KOX_21820 | -
NAD diphosphatase | H2O + NAD -> AMP + 2 H+ + Nicotinamide ribonucleotide | cytosol | 3.6.1.22, 3.6.1.9 | mpa:MAP_3299c or kox:KOX_07975 or klw:DA718_05785 | -
Nicotinamide ribonucleotide phosphohydrolase | Nicotinamide ribonucleotide + H2O <-> N-Ribosylnicotinamide + Phosphate | cytosol | 3.1.3.5 | bih:BIP78_1623 or koe:A225_0636 or csh:Closa_3590 or bln:Blon_2163 or kox:KOX_04655 or kox:KOX_10270 or kox:KOX_01045 or kox:KOX_13075 | -
N-Ribosylnicotinamide:orthophosphate ribosyltransferase | Phosphate + N-Ribosylnicotinamide <-> H+ + Nicotinamide + Ribose 1-phosphate | cytosol | 2.4.2.1 | apv:Apar_0977 or kox:KOX_10320 | -
Nicotinamidase | Nicotinamide + H2O <-> Niacin + NH3 | cytosol | 3.5.1.19, 3.5.1.4 | teu:TEU_04895 or kox:KOX_18050 | -
Nicotinate D-ribonucleoside:orthophosphate ribosyltransferase | Nicotinate D-ribonucleoside + Phosphate <-> H+ + Niacin + Ribose 1-phosphate | cytosol | 2.4.2.1 | apv:Apar_0977 or kox:KOX_10320 | -
Nicotinate Phosphoribosyltransferase | PPi + Nicotinate ribonucleotide <-> PRPP + Niacin | cytosol | 2.4.2.11 | aaxa:NCTC10138_01451 or koe:A225_2063 | -
Nicotinamide-D-Ribonucleotide:Diphosphate Phospho-Alpha-D-Ribosyltransferase | PRPP + Nicotinamide -> PPi + Nicotinamide ribonucleotide | cytosol | 2.4.2.12 | kom:HR38_03050 | -
Nicotinamide-D-ribonucleotide amidohydrolase | H2O + Nicotinamide ribonucleotide <-> NH3 + Nicotinate ribonucleotide | cytosol | 3.5.1.42 | kox:KOX_00545 or saz:Sama_0252 or kak:Kalk_04310 | -
Nicotinate D-ribonucleotide phosphohydrolase | Nicotinate ribonucleotide + H2O -> Nicotinate D-ribonucleoside + Phosphate | cytosol | 3.1.3.5 | bih:BIP78_1623 or koe:A225_0636 or csh:Closa_3590 or bln:Blon_2163 or kox:KOX_04655 or kox:KOX_10270 or kox:KOX_01045 or kox:KOX_13075 | -
Deamino-NAD+ nucleotidohydrolase | Deamido-NAD + H2O <-> AMP + 2 H+ + Nicotinate ribonucleotide | cytosol | 3.6.1.22, 3.6.1.9 | mpa:MAP_3299c or kox:KOX_07975 or klw:DA718_05785 | -
Atp:Nicotinamide-Nucleotide Adenylyltransferase, Nucleus | ATP + Nicotinate ribonucleotide -> PPi + Deamido-NAD | cytosol | 2.7.7.1, 2.7.7.18 | gdj:Gdia_1083 or koc:AB185_27930 or kox:KOX_10345 | -
Nad(+) Synthetase | ATP + NH3 + Deamido-NAD -> NAD + PPi + AMP + 2 H+ | cytosol | 6.3.1.5, 6.3.5.1 | kox:KOX_18185 | -
Atp:Nicotinamide-Nucleotide Adenylyltransferase, Nucleus | ATP + Nicotinamide ribonucleotide <-> NAD + PPi | cytosol | 2.7.7.1, 2.7.7.18 | gdj:Gdia_1083 or koc:AB185_27930 or kox:KOX_10345 | -
ATP:N-ribosylnicotinamide 5'-phosphotransferase | ATP + N-Ribosylnicotinamide <-> ADP + H+ + Nicotinamide ribonucleotide | cytosol | 2.7.1.22 | kox:KOX_10345 | -
nicotinate:NADP+ 6-oxidoreductase (hydroxylating) | H2O + NADP + Niacin <-> 6-Hydroxynicotinate + NADPH + H+ | cytosol | 1.17.1.5 | cpat:CLPA_c02880 or dor:Desor_1381 | -
N-ribosylnicotinamide ribohydrolase | H2O + N-Ribosylnicotinamide -> beta-D-Ribofuranose + H+ + Nicotinamide | cytosol | 3.2.2.-, 3.2.2.1 | ppe:PEPE_0161 or rpod:E0E05_02820 | -
L-Aspartate Oxidase | O2 + L-Aspartate -> H2O2 + Iminoaspartate | cytosol | 1.4.3.16 | kox:KOX_27585 | -
Quinolinate Synthase | Iminoaspartate + Glycerone-phosphate -> Quinolinate + 2 H2O + Phosphate + H+ | cytosol | 2.5.1.72 | kox:KOX_14740 or saga:M5M_19155 | -
Rxnbwi-19.X | ATP + NAD <-> NADP + ADP + H+ | cytosol | 2.7.1.23 | kox:KOX_00110 | -
2,6-dihydroxypseudooxynicotinehydrolase | 2,6-Dihydroxypseudooxynicotine + H2O <-> 4-Methylaminobutyrate + 2,6-Dihydroxypyridine + H+ | cytosol | 3.7.1.-, 3.7.1.19 | arx:ARZXY2_4560 | -
Maleamate Amidohydrolase | Maleate + NH3 <-> Maleamate + H2O | cytosol | 3.5.1.107 | nre:BES08_19555 | -

Subsystem: Nicotinate and nicotinamide metabolism